Pantothenate and CoA biosynthesis in Pseudomonas putida KT2440
Subsystem of Pseudomonas putida KT2440 SEED model (ModelSEED/ProjectNotebooks), a genome-scale metabolic model of Pseudomonas putida KT2440. It holds 9 reactions and 12 genes.
The model file names no subsystems; reactions are grouped by the subsystem or pathway that their identifiers have in BiGG, VMH, KEGG or MetaCyc, so a group may be only a fragment of its pathway.

- 2 Pyruvate + H+ → CO2 + ALCTT in the cytosol. 2-Acetolactate pyruvate-lyase (carboxylating) (EC 2.2.1.6), encoded by peg.4618 and peg.4619.
- NADPH + H+ + ALCTT ⇌ NADP + 2,3-Dihydroxy-isovalerate in the cytosol. 2,3-Dihydroxy-3-methylbutanoate:NADP+ oxidoreductase (isomerizing) (EC 1.1.1.86), encoded by peg.4617.
- 2,3-Dihydroxy-isovalerate → H2O + 3-Methyl-2-oxobutanoate in the cytosol. 2,3-Dihydroxy-3-methylbutanoate hydro-lyase (EC 4.2.1.9), encoded by peg.5059.
- H2O + 3-Methyl-2-oxobutanoate + 5-10-Methylenetetrahydrofolate → Tetrahydrofolate + 2-Dehydropantoate in the cytosol. 5,10-Methylenetetrahydrofolate:3-methyl-2-oxobutanoate (EC 2.1.2.11), encoded by peg.4638.
- NADPH + H+ + 2-Dehydropantoate → NADP + Pantoate in the cytosol. (R)-Pantoate:NADP+ 2-oxidoreductase (EC 1.1.1.169), encoded by (peg.1340) or (peg.2304) or (peg.2972).
- ATP + PAN → ADP + 4-phosphopantothenate in the cytosol. ATP:pantothenate 4'-phosphotransferase (EC 2.7.1.33), encoded by peg.434.
- H+ + (R)-4'-Phosphopantothenoyl-L-cysteine → CO2 + Phosphopantetheine in the cytosol. N-[(R)-4'-Phosphopantothenoyl]-L-cysteine carboxy-lyase (EC 4.1.1.36), encoded by peg.5216.
- ATP + Phosphopantetheine ⇌ PPi + Dephospho-CoA in the cytosol. ATP:pantetheine-4'-phosphate adenylyltransferase (EC 2.7.7.3), encoded by peg.5054.
- ATP + Dephospho-CoA → ADP + CoA in the cytosol. ATP:dephospho-CoA 3'-phosphotransferase (EC 2.7.1.24), encoded by peg.622.

Genes: peg.4618, peg.4619, peg.5059, peg.622, peg.1340, peg.2304, peg.2972, peg.4638, peg.434, peg.5216, peg.5054, peg.4617